One subsystem of GCA_000012845.1 (dienerlab/2026_strain_course), a genome-scale metabolic model of an organism or community that the file does not name: 6 reactions and 7 genes.

- NH3 + Chorismate => Pyruvate + H+ + H2O + Anthranilate in the cytosol. chorismate pyruvate-lyase (amino-accepting; anthranilate-forming) (EC 4.1.3.27), encoded by CP000140_1_590.
- PRPP + Anthranilate => H+ + PPi + N-5-phosphoribosyl-anthranilate in the cytosol. N-(5-Phospho-D-ribosyl)anthranilate:pyrophosphate phosphoribosyl-transferase (EC 2.4.2.18), encoded by CP000140_1_588.
- N-5-phosphoribosyl-anthranilate <=> 1-(2-carboxyphenylamino)-1-deoxyribulose 5-phosphate in the cytosol. N-(5-Phospho-beta-D-ribosyl)anthranilate ketol-isomerase (EC 5.3.1.24), encoded by CP000140_1_586.
- H+ + 1-(2-carboxyphenylamino)-1-deoxyribulose 5-phosphate => CO2 + H2O + Indoleglycerol phosphate in the cytosol. 1-(2-Carboxyphenylamino)-1-deoxy-D-ribulose-5-phosphate carboxy-lyase(cyclizing) (EC 4.1.1.48), encoded by CP000140_1_587.
- L-Serine + Indoleglycerol phosphate => H2O + L-Tryptophan + Glyceraldehyde3-phosphate in the cytosol. L-serine hydro-lyase [adding 1-C-(indol-3-yl)glycerol 3-phosphate; L-tryptophan and glyceraldehyde-3-phosphate-forming] (EC 4.2.1.20), encoded by (CP000140_1_3292 or CP000140_1_591) and CP000140_1_585.
- L-Glutamine + Chorismate => Pyruvate + H+ + L-Glutamate + Anthranilate in the cytosol. Chorismate pyruvate-lyase (amino-accepting) (EC 4.1.3.27), encoded by CP000140_1_590.

Subsystem: L-tryptophan biosynthesis